One subsystem of Rohdaten (AnjaNeumann/Gradoop), a genome-scale metabolic model of an organism or community that the file does not name: 9 reactions and 1 gene.

- N-Acetyl-D-glucosamine <-> N-Acetyl-D-mannosamine in the cytosol. N-acetylglucosamine 2-epimerase (EC 5.1.3.8), encoded by None [Renbp_AT1].
- N-Acetylneuraminate <-> Pyruvate + N-Acetyl-D-mannosamine in the cytosol. N-Acetylneuraminate lyase (EC 4.1.3.3), encoded by None [Nans_AT1].
- N-Acetyl-D-mannosamine + ATP -> N-Acetyl-D-mannosamine 6-phosphate + H+ + ADP in the cytosol. N-acetyl-D-mannosamine kinase (EC 2.7.1.60), encoded by None [Nagk_AT1].
- Phosphoenolpyruvate + N-Acetyl-D-mannosamine 6-phosphate + H2O -> Acnamp c + Phosphate in the cytosol. N-Acetylneuraminate 9-phosphate pyruvate-lyase (pyruvate-phosphorylating) (EC 2.5.1.57), encoded by None [Nans_AT1].
- H2O + Acnamp c -> Phosphate + N-Acetylneuraminate in the cytosol. N-Acetylneuraminate 9-phosphate phosphohydrolase (EC 3.1.3.29), encoded by None [Nanp_AT1].
- N-Acetyl-D-glucosamine + ATP -> N-Acetyl-D-glucosamine 6-phosphate + H+ + ADP in the cytosol. N-acetylglucosamine kinase (EC 2.7.1.59), encoded by None [Nagk_AT1].
- N-Acetyl-D-glucosamine 6-phosphate + H2O -> D-Glucosamine 6-phosphate + Acetate in the cytosol. N-acetylglucosamine-6-phosphate deacetylase (EC 3.5.1.25), encoded by None [Cgi_14_AT1].
- D-Glucosamine 6-phosphate + H2O -> Ammonium + D-Fructose 6-phosphate in the cytosol. Glucosamine-6-phosphate deaminase (EC 3.5.99.6), encoded by None [Gnpda1_AT1].
- D-Glucosamine + ATP -> D-Glucosamine 6-phosphate + H+ + ADP in the cytosol. Hexokinase (D-glucosamine:ATP) (EC 2.7.1.1, 2.7.1.8), encoded by None [Hk1_AT3] or None [Hk1_AT2] or None [Hk1_AT5] or None [Flj22761_AT1] or None [Hk2_AT1] or None [Hk1_AT4] or None [Hk3_AT1] or None [Hk1_AT1].

Subsystem: Aminosugar Metabolism